Oxidative phosphorylation in Saccharomyces cerevisiae S288C
Subsystem of Model Exported from COBRA Toolbox (hongzhonglu/yeast_GEM_multi_omics_analysis), a genome-scale metabolic model of Saccharomyces cerevisiae S288C. It holds 9 reactions and 53 genes.

1. ATP synthase (r_0226)
   ADP + 3 H+ + phosphate → ATP + 2 H+ + H2O  (cytoplasm)
   Genes: ATP8 and ATP6 and OLI1 and ATP1 and ATP3 and ATP16 and ATP5 and ATP17 and ATP2 and ATP7 and ATP14 and ATP18 and ATP4 and ATP15 and TIM11 and ATP20 and ATP19

2. inorganic diphosphatase (r_0568)
   diphosphate + H2O → H+ + 2 phosphate  (cytoplasm)
   Genes: IPP1

3. inorganic diphosphatase (r_0569)
   diphosphate + H2O → H+ + 2 phosphate  (cytoplasm)
   Genes: PPA2

4. NADH dehydrogenase, cytosolic/mitochondrial (r_0770)
   H+ + NADH + ubiquinone-6 → NAD + ubiquinol-6  (cytoplasm)
   Genes: NDE2 or NDE1

5. NADH:ubiquinone oxidoreductase (r_0773)
   H+ + NADH + ubiquinone-6 → NAD + ubiquinol-6  (cytoplasm)
   Genes: NDI1

6. polyphosphate polymerase, c (r_4722)
   2 ATP + H2O → 2 ADP + H+ + polyphosphate  (cytoplasm)
   Genes: VTC4
   Note: Volatile esters and polyphosphate curation (PR #337)

7. ferrocytochrome-c:oxygen oxidoreductase (r_0438)
   ferrocytochrome c + 1.266 H+ + 0.25 oxygen → ferricytochrome c + 0.633 H+ + 0.5 H2O  (cytoplasm)
   Genes: (COX1 and COX2 and COX3 and COX9 and CYC7 and COX4 and COX13 and COX6 and COX5B and COX12 and COX8 and COX7) or (COX1 and COX2 and COX3 and COX9 and CYC7 and COX4 and COX13 and COX6 and COX12 and COX8 and COX7 and COX5A) or (COX1 and COX2 and COX3 and COX9 and COX4 and COX13 and COX6 and COX5B and CYC1 and COX12 and COX8 and COX7) or (COX1 and COX2 and COX3 and COX9 and COX4 and COX13 and COX6 and CYC1 and COX12 and COX8 and COX7 and COX5A) or (COX1 and COX2 and COX3 and COX9 and COX23 and COX20 and COX18 and COX16 and COX11 and COX19)
   Note: MetaNetX ID curated (PR #220)

8. ubiquinol:ferricytochrome c reductase (r_0439)
   2 ferricytochrome c + 1.266 H+ + ubiquinol-6 → 2 ferrocytochrome c + 2.532 H+ + ubiquinone-6  (cytoplasm)
   Genes: (COB and COR1 and QCR7 and RIP1 and CYC7 and QCR6 and QCR9 and QCR10 and QCR8 and CYT1 and QCR2) or (COB and COR1 and QCR7 and RIP1 and QCR6 and QCR9 and QCR10 and QCR8 and CYC1 and CYT1 and QCR2)

9. thiosulfate:ferricytochrome-c oxidoreductase (r_4382)
   2 ferricytochrome c + 2 thiosulfate ⇌ 2 ferrocytochrome c + tetrathionate  (cytoplasm)
   Note: added after the Biolog update (PR #149); R00029;tetrathionate_S Source | MetaNetX ID curated (PR #220) | KEGG ID curated (PR #220) | model.S(2597,3743) curated (PR #222) | model.S(2598,3743) curated (PR #222)

Genes: ATP8, ATP6, OLI1, ATP1, ATP3, ATP16, ATP5, ATP17, ATP2, ATP7, ATP14, ATP18, ATP4, ATP15, TIM11, ATP20, ATP19, COX1, COX2, COX3, COX9, CYC7, COX4, COX13, COX6, COX5B, COX12, COX8, COX7, COX5A, CYC1, COX23, COX20, COX18, COX16, COX11, COX19, COB, COR1, QCR7, RIP1, QCR6, QCR9, QCR10, QCR8, CYT1, QCR2, IPP1, PPA2, NDE2, NDE1, NDI1, VTC4